Alanine, aspartate and glutamate metabolism in an organism or community that the file does not name
Subsystem of Lachnoclostridium_13 (cgj-tang/MAMBO_MCMC_run), a genome-scale metabolic model of an organism or community that the file does not name. It holds 10 reactions and 20 genes.
The model file names no subsystems; reactions are grouped by the subsystem or pathway that their identifiers have in BiGG, VMH, KEGG or MetaCyc, so a group may be only a fragment of its pathway.

- L-Argininosuccinate <=> L-Arginine + Fumarate in the cytosol_0. N-(L-Argininosuccinate) arginie-lyase (EC 4.3.2.1), encoded by kb|g.2632.peg.4239.
- ATP + NH3 + L-Glutamate => ADP + Phosphate + L-Glutamine + H+ in the cytosol_0. L-Glutamate:ammonia ligase (ADP-forming) (EC 6.3.1.2), encoded by (kb|g.2632.peg.4193) or (kb|g.2632.peg.4).
- L-Glutamine + D-fructose-6-phosphate <=> L-Glutamate + D-Glucosamine phosphate in the cytosol_0. L-Glutamine:D-fructose-6-phosphate aminotransferase (hexose (EC 2.6.1.16), encoded by (kb|g.2632.peg.1402) or (kb|g.2632.peg.3064).
- 2-Oxoglutarate + L-Aspartate <=> L-Glutamate + Oxaloacetate in the cytosol_0. L-Aspartate:2-oxoglutarate aminotransferase (EC 2.6.1.1), encoded by (kb|g.2632.peg.209) or (kb|g.2632.peg.2352) or (kb|g.2632.peg.2605) or (kb|g.2632.peg.3180).
- NADP + 2 L-Glutamate <=> NADPH + 2-Oxoglutarate + L-Glutamine + H+ in the cytosol_0. L-Glutamate:NADP+ oxidoreductase (transaminating) (EC 1.4.1.13), encoded by ((kb|g.2632.peg.1817) or (kb|g.2632.peg.638) or (kb|g.2632.peg.525)) and ((kb|g.2632.peg.1964) or (kb|g.2632.peg.2972)).
- H2O + NADP + L-Glutamate <=> NADPH + NH3 + 2-Oxoglutarate + H+ in the cytosol_0. L-Glutamate:NADP+ oxidoreductase (deaminating) (EC 1.4.1.3, 1.4.1.4), encoded by kb|g.2632.peg.4592.
- H2O + ATP + L-Aspartate + L-Glutamine => PPi + AMP + L-Glutamate + L-Asparagine in the cytosol_0. L-aspartate:L-glutamine amido-ligase (AMP-forming) (EC 6.3.5.4), encoded by kb|g.2632.peg.597.
- H2O + L-Asparagine => NH3 + L-Aspartate in the cytosol_0. L-Asparagine amidohydrolase (EC 3.5.1.1, 3.5.1.38), encoded by (kb|g.2632.peg.228) or (kb|g.2632.peg.4447).
- ATP + L-Aspartate + Citrulline <=> PPi + AMP + L-Argininosuccinate in the cytosol_0. L-Citrulline:L-aspartate ligase (AMP-forming) (EC 6.3.4.5), encoded by kb|g.2632.peg.2191.
- ATP + NH3 + L-Aspartate => PPi + AMP + L-Asparagine in the cytosol_0. L-Aspartate:ammonia ligase (AMP-forming) (EC 6.3.1.1, 6.3.5.4), encoded by kb|g.2632.peg.3113.